382_genome (pavan-kumar-s/community_modelling): pyrimidine ribonucleosides salvage II
Organism: an organism or community that the file does not name
5 reactions and 3 genes.

- H2O + H+ + Cytidine => NH3 + Uridine in the cytosol. Cytidine aminohydrolase (EC 3.5.4.5, 3.5.4.14), encoded by NODE_1_766578_767456.
- H2O + Uridine <=> Uracil + D-Ribose in the cytosol. Uridine ribohydrolase (EC 3.2.2.3), encoded by NODE_1_788730_787792 or NODE_1_3933029_3932097.
- H2O + Uridine <=> Uracil + beta-D-Ribofuranose in the cytosol. Uridine ribohydrolase (EC 3.2.2.3), encoded by NODE_1_788730_787792 or NODE_1_3933029_3932097.
- H2O + H+ + Deoxycytidine => NH3 + Deoxyuridine in the cytosol. Deoxycytidine aminohydrolase (EC 3.5.4.5, 3.5.4.14), encoded by NODE_1_766578_767456.
- H2O + H+ + 5'-Deoxy-5-fluorocytidine => NH3 + Doxifluridine in the cytosol. 5'-deoxy-5-fluorocytidine aminohydrolase (EC 3.5.4.5, 3.5.4.14), encoded by NODE_1_766578_767456.